# Retinol metabolism - Canis lupus dingo (dingo)
KEGG pathway clud00830
Organism: Canis lupus dingo (dingo) (Eukaryotes > Animals > Mammals > Carnivora)
Projected from a reference pathway through KEGG orthologs, so not all of it need apply to this organism.
Class: Metabolism > Metabolism of cofactors and vitamins

## Reactions
- beta-Carotene => Retinal. beta-Carotene + Oxygen <=> 2 Retinal (R00032, EC 1.13.11.63). Catalysed by beta-carotene 15,15'-dioxygenase: BCO1 (112646713).
- Retinal => Retinoate. Retinal + NAD+ + H2O <=> Retinoate + NADH + H+ (R02123, EC 1.2.1.36). Catalysed by retinal dehydrogenase: ALDH1A1 (112644716), ALDH1A3 (112653444), ALDH1A2 (112675863).
- Retinoate => all-trans-Retinoyl-beta-glucuronide. Retinoate + UDP-glucuronate <=> all-trans-Retinoyl-beta-glucuronide + UDP (R02902, EC 2.4.1.17). Catalysed by glucuronosyltransferase: 112642630, 112652194, 112652195, 112652196, 112652197, 112652247, 112669926, 112670065, 125752150.
- Retinoate => all-trans-18-Hydroxyretinoic acid. Retinoate + [Reduced NADPH---hemoprotein reductase] + Oxygen <=> all-trans-18-Hydroxyretinoic acid + [Oxidized NADPH---hemoprotein reductase] + H2O (R08390, EC 1.14.14.1, 1.14.14.-). Catalysed by cytochrome P450 family 1 subfamily A1: 112675585; cytochrome P450 family 2 subfamily A: 112645438, 112645439; cytochrome P450 family 2 subfamily B: 112645436; cytochrome P450 family 2 subfamily C: 112672099, 112672554, 112672584; cytochrome P450 family 3 subfamily A: 112646265, 112646266, 112663009; long-chain fatty acid omega-monooxygenase: 112642531, 112642532, 112642533; cytochrome P450 family 26 subfamily A: 112672070; cytochrome P450 family 26 subfamily B: 112664200; cytochrome P450 family 26 subfamily C: 112672071.
- Retinoate => all-trans-5,6-Epoxyretinoic acid. Retinoate + NADPH + H+ + Oxygen <=> all-trans-5,6-Epoxyretinoic acid + NADP+ + H2O (R08391, EC 1.14.14.1). Catalysed by cytochrome P450 family 2 subfamily A: 112645438, 112645439; cytochrome P450 family 2 subfamily B: 112645436; cytochrome P450 family 2 subfamily S1: 112645433; cytochrome P450 family 3 subfamily A: 112646265, 112646266, 112663009.
- Retinoate => all-trans-4-Hydroxyretinoic acid. Retinoate + [Reduced NADPH---hemoprotein reductase] + Oxygen <=> all-trans-4-Hydroxyretinoic acid + [Oxidized NADPH---hemoprotein reductase] + H2O (R08392, EC 1.14.14.1, 1.14.14.-). Catalysed by cytochrome P450 family 1 subfamily A1: 112675585; cytochrome P450 family 1 subfamily A2: 112675583, 112675584; cytochrome P450 family 2 subfamily A: 112645438, 112645439; cytochrome P450 family 2 subfamily B: 112645436; cytochrome P450 family 2 subfamily C: 112672099, 112672554, 112672584; cytochrome P450 family 2 subfamily S1: 112645433; cytochrome P450 family 2 subfamily W1: 112640170; cytochrome P450 family 3 subfamily A: 112646265, 112646266, 112663009; cytochrome P450 family 26 subfamily A: 112672070; cytochrome P450 family 26 subfamily B: 112664200; cytochrome P450 family 26 subfamily C: 112672071.
- Retinal => Retinoate. Retinal + Oxygen + H2O <=> Retinoate + Hydrogen peroxide (R02125, EC 1.2.3.1). Catalysed by aldehyde oxidase: 112656511, 112656802, 112656803.
- 11-cis-Retinal <=> 11-cis-Retinol. 11-cis-Retinol + NAD+ <=> 11-cis-Retinal + NADH + H+ (R03048, EC 1.1.1.315, 1.1.1.-). Catalysed by 11-cis-retinol dehydrogenase / 3alpha-hydroxysteroid dehydrogenase: RDH5 (112678051); retinol dehydrogenase 10: RDH10 (112678615).
- 11-cis-Retinol => 11-cis-Retinyl palmitate. Palmitoyl-CoA + 11-cis-Retinol <=> CoA + 11-cis-Retinyl palmitate (R08381, EC 2.3.1.76). Catalysed by diacylglycerol O-acyltransferase 1: DGAT1 (112662190).
- 11-cis-Retinol => 11-cis-Retinyl palmitate. Palmitoylphosphatidylcholine + 11-cis-Retinol <=> 11-cis-Retinyl palmitate + 2-Acyl-sn-glycero-3-phosphocholine (R08389, EC 2.3.1.135). Catalysed by phosphatidylcholine-retinol O-acyltransferase: LRAT (112654537).
- 11-cis-Retinal <=> 11-cis-Retinol. 11-cis-Retinol + NADP+ <=> 11-cis-Retinal + NADPH + H+ (R08380, EC 1.1.1.-). Catalysed by retinol dehydrogenase 10: RDH10; retinol dehydrogenase 11: RDH11 (112657380).
- 9-cis-Retinol <=> 9-cis-Retinal. 9-cis-Retinol + NAD+ <=> 9-cis-Retinal + NADH + H+ (R08382, EC 1.1.1.315). Catalysed by 11-cis-retinol dehydrogenase / 3alpha-hydroxysteroid dehydrogenase: RDH5.
- 9-cis-Retinal => 9-cis-Retinoic acid. 9-cis-Retinal + Oxygen + H2O <=> 9-cis-Retinoic acid + Hydrogen peroxide (R08384, EC 1.2.3.1). Catalysed by aldehyde oxidase: 112656511, 112656802, 112656803.
- 9-cis-Retinal => 9-cis-Retinoic acid. 9-cis-Retinal + NAD+ + H2O <=> 9-cis-Retinoic acid + NADH + H+ (R08385, EC 1.2.1.36). Catalysed by retinal dehydrogenase: ALDH1A1, ALDH1A3, ALDH1A2.
- 9-cis-Retinol <=> 9-cis-Retinal. 9-cis-Retinol + NADP+ <=> 9-cis-Retinal + NADPH + H+ (R08383, EC 1.1.1.-). Catalysed by dehydrogenase/reductase SDR family member 4: 112657201; retinol dehydrogenase 11: RDH11; retinol dehydrogenase 12: RDH12 (112657381).
- Retinol <=> Retinal. Retinol + NAD+ <=> Retinal + NADH + H+ (R02124, EC 1.1.1.1, 1.1.1.105). Catalysed by S-(hydroxymethyl)glutathione dehydrogenase / alcohol dehydrogenase: 112644886; retinol dehydrogenase / 3alpha-hydroxysteroid dehydrogenase: DHRS9 (112668053); retinol dehydrogenase 16: RDH16 (112677996); 17beta-estradiol 17-dehydrogenase / all-trans-retinol dehydrogenase (NAD+) / 3alpha(17beta)-hydroxysteroid dehydrogenase (NAD+): HSD17B6 (112678001); alcohol dehydrogenase 1/7: 112644849; alcohol dehydrogenase 4: ADH4 (112644872); all-trans-retinol dehydrogenase (NAD+): SDR16C5 (112678474); dehydrogenase/reductase SDR family member 7C: DHRS7C (112647375).
- Retinol => Retinyl ester. Acyl-CoA + Retinol <=> CoA + Retinyl ester (R02366, EC 2.3.1.76). Catalysed by diacylglycerol O-acyltransferase 1: DGAT1; diacylglycerol O-acyltransferase 2-like protein 4: AWAT2 (112671936).
- Retinyl ester => Retinol. Retinyl palmitate + H2O <=> Retinol + Hexadecanoic acid (R02368, EC 3.1.1.-). Catalysed by patatin-like phospholipase domain-containing protein 4: PNPLA4 (112652508).
- Retinol <=> Retinyl palmitate. Palmitoyl-CoA + Retinol <=> CoA + Retinyl palmitate (R02367, EC 2.3.1.76). Catalysed by diacylglycerol O-acyltransferase 1: DGAT1; diacylglycerol O-acyltransferase 2-like protein 4: AWAT2.
- Retinol => all-trans-13,14-Dihydroretinol. all-trans-13,14-Dihydroretinol + Acceptor <=> Retinol + Reduced acceptor (R07163, EC 1.3.99.23). Catalysed by all-trans-retinol 13,14-reductase: RETSAT (112664308).
- Retinol <=> Retinal. Retinol + NADP+ <=> Retinal + NADPH + H+ (R08379, EC 1.1.1.300, 1.1.1.-). Catalysed by short-chain dehydrogenase/reductase 3: DHRS3 (112659809); dehydrogenase/reductase SDR family member 4: 112657201; retinol dehydrogenase 8: RDH8 (112666482); retinol dehydrogenase 10: RDH10; retinol dehydrogenase 11: RDH11; retinol dehydrogenase 12: RDH12; retinol dehydrogenase 13: RDH13 (112645007).
- Retinol => Retinyl ester. Phosphatidylcholine + Retinol <=> 2-Acyl-sn-glycero-3-phosphocholine + Retinyl ester (R08387, EC 2.3.1.135). Catalysed by phosphatidylcholine-retinol O-acyltransferase: LRAT.
- Retinyl ester => 11-cis-Retinol. Retinyl ester + H2O <=> 11-cis-Retinol + Fatty acid (R08388, EC 3.1.1.64). Catalysed by retinoid isomerohydrolase / lutein isomerase: RPE65 (112679190).
- Retinol => all-trans-3,4-Didehydroretinol. Retinol + 2 Reduced adrenal ferredoxin + 2 H+ + Oxygen <=> all-trans-3,4-Didehydroretinol + 2 Oxidized adrenal ferredoxin + 2 H2O (R11952, EC 1.14.19.53). Catalysed by all-trans-retinol 3,4-desaturase: 112652432.
